One subsystem of Path2Models BMID000000141519, a genome-scale metabolic model of Escherichia coli O103:H2 (strain 12009 / EHEC): 3 reactions and 2 genes.
The model assigns no subsystems; reactions are grouped by the KEGG pathway of their KEGG reaction, so a group may be only a fragment of its pathway. Arrows are two-way because the pipeline did not curate directions.

reaction | equation | compartment | EC | gene rule | PMID
Digalactosylceramide galactohydrolase | H2O + lactosyl-N-acylsphingosine ⇌ D-galactosyl-N-acylsphingosine + D-galactopyranose | intracellular | 3.2.1.22 | ECO103_4871 | -
R06099 | H2O + lactosyl-N-acylsphingosine ⇌ beta-D-glucosyl-(1<->1)-ceramide + D-galactopyranose | intracellular | 3.2.1.23 | ECO103_0326 | -
UDP-galactose:beta-D-glucosyl-(1<->1)-ceramide beta-1,4-galactosyltransferase | H(+) + UDP + lactosyl-N-acylsphingosine ⇌ beta-D-glucosyl-(1<->1)-ceramide + UDP-alpha-D-galactose | intracellular | 2.4.1.274, 2.4.1.275 | ECO103_0326 | -

Subsystem: Sphingolipid metabolism